Aromatic Acid Breakdown in an organism or community that the file does not name
Subsystem of GCF_001611015.1 (allons42/eBiota), a genome-scale metabolic model of an organism or community that the file does not name. It holds 3 reactions and 5 genes.
The model file names no subsystems; reactions are grouped by the subsystem or pathway that their identifiers have in BiGG, VMH, KEGG or MetaCyc, so a group may be only a fragment of its pathway.

1. HPA permease (3HOXPACt2pp)
   H+ [periplasm] + 3 Hydroxyphenylacetic acid [periplasm] -> H+ [cytosol] + 3 Hydroxyphenylacetic acid [cytosol]
   Genes: WP_054929629.1 or WP_054933254.1

2. HPA monooxygenase (3HPAOX), EC 1.14.14.9
   H+ + NADH + O2 + 3 Hydroxyphenylacetic acid -> H2O + NAD+ + 3-4-Dihydroxyphenylacetate  (cytosol)
   Genes: WP_054934452.1 or WP_062915865.1

3. Phenylacetic acid transport via outer membrane porin (PACt1)
   Phenylacetic acid [extracellular space] <-> Phenylacetic acid [periplasm]
   Genes: WP_054929297.1

Genes: WP_054929629.1, WP_054933254.1, WP_054934452.1, WP_062915865.1, WP_054929297.1